One subsystem of Lactobacillus harbinensis DSM 16991 (Tjmoutinho/Lactobacillus), a genome-scale metabolic model of Schleiferilactobacillus harbinensis DSM 16991: 3 reactions and 2 genes.
The model file names no subsystems; reactions are grouped by the subsystem or pathway that their identifiers have in BiGG, VMH, KEGG or MetaCyc, so a group may be only a fragment of its pathway.

1. ATP:riboflavin 5'-phosphotransferase, EC 2.7.1.26
   ATP + Riboflavin ⇌ ADP + FMN + H+  (cytosol)
   Genes: 1122147_._4_._peg_._1304 and 1122147_._4_._peg_._1304

2. ATP:FMN adenylyltransferase, EC 2.7.7.2
   ATP + FMN → PPi + FAD  (cytosol)
   Genes: 1122147_._4_._peg_._1304 and 1122147_._4_._peg_._1304

3. 2,5-Diamino-6-hydroxy-4-(5-phosphoribosylamino)-pyrimidine 2-aminohydrolase, EC 3.5.4.26
   H2O + H+ + 2,5-Diamino-6-(5'-phosphoribosylamino)-4-pyrimidineone → NH3 + 5-Amino-6--5-phosphoribosylaminouracil  (cytosol)
   Genes: 1122147_._4_._peg_._2090

Genes: 1122147_._4_._peg_._1304, 1122147_._4_._peg_._2090

Subsystem: Riboflavin metabolism